EMBL GEMs Fructobacillus durionis DSM 19113: Tyrosine, Tryptophan, and Phenylalanine Metabolism
Organism: Fructobacillus durionis DSM 19113
17 reactions and 16 genes.
The model file names no subsystems; reactions are grouped by the subsystem or pathway that their identifiers have in BiGG, VMH, KEGG or MetaCyc, so a group may be only a fragment of its pathway.

1. Phenylalanine transaminase (PHETA1), EC 2.6.1.9
   2-Oxoglutarate + L-Phenylalanine ⇌ L-Glutamate + Phenylpyruvate  (cytosol)
   Genes: WP_091501405.1 or WP_091502626.1

2. Tyrosine transaminase (TYRTA), EC 2.6.1.1, 2.6.1.5, 2.6.1.57
   2-Oxoglutarate + L-Tyrosine ⇌ 3-(4-Hydroxyphenyl)pyruvate + L-Glutamate  (cytosol)
   Genes: WP_091501405.1

3. Quinate dehydrogenase (QUINDH), EC 1.1.1.282
   NAD+ + Quinate ⇌ 3-Dehydroquinate + 2 H+ + NADH  (cytosol)

4. 3-dehydroquinate dehydratase, irreversible (DHQTi), EC 4.2.1.10
   3-Dehydroquinate → 3-Dehydroshikimate + H2O  (cytosol)
   Genes: WP_091502347.1

5. Shikimate dehydrogenase (SHK3Dr), EC 1.1.1.282
   3-Dehydroshikimate + H+ + NADPH ⇌ NADP+ + Shikimate  (cytosol)
   Genes: WP_091502349.1

6. Shikimate kinase (SHKK), EC 2.7.1.71
   ATP + Shikimate → ADP + H+ + Shikimate 5-phosphate  (cytosol)
   Genes: WP_091502337.1

7. 3-phosphoshikimate 1-carboxyvinyltransferase (PSCVT), EC 2.5.1.19
   Phosphoenolpyruvate + Shikimate 5-phosphate ⇌ 5-O-(1-Carboxyvinyl)-3-phosphoshikimate + Phosphate  (cytosol)
   Genes: WP_091502341.1

8. Chorismate synthase (CHORS), EC 4.2.3.5
   5-O-(1-Carboxyvinyl)-3-phosphoshikimate → Chorismate + Phosphate  (cytosol)
   Genes: WP_091502343.1

9. Anthranilate synthase (ANS), EC 4.1.3.27
   Chorismate + L-Glutamine → Anthranilate + L-Glutamate + H+ + Pyruvate  (cytosol)
   Genes: WP_091501094.1 or (WP_091502350.1 and WP_091502352.1)

10. Anthranilate phosphoribosyltransferase (ANPRT), EC 2.4.2.18
   Anthranilate + 5-Phospho-alpha-D-ribose 1-diphosphate → Diphosphate + N-(5-Phospho-D-ribosyl)anthranilate  (cytosol)
   Genes: WP_091502354.1

11. Phosphoribosylanthranilate isomerase (irreversible) (PRAIi), EC 5.3.1.24
   N-(5-Phospho-D-ribosyl)anthranilate → 1-(2-Carboxyphenylamino)-1-deoxy-D-ribulose 5-phosphate  (cytosol)
   Genes: WP_091502357.1

12. Indole-3-glycerol-phosphate synthase (IGPS), EC 4.1.1.48
   1-(2-Carboxyphenylamino)-1-deoxy-D-ribulose 5-phosphate + H+ → C'-(3-Indolyl)-glycerol 3-phosphate + CO2 + H2O  (cytosol)
   Genes: WP_091502356.1

13. Tryptophan synthase (indoleglycerol phosphate) (TRPS1), EC 4.2.1.20
   C'-(3-Indolyl)-glycerol 3-phosphate + L-Serine → Glyceraldehyde 3-phosphate + H2O + L-Tryptophan  (cytosol)
   Genes: WP_091502359.1 and WP_091502361.1

14. Tryptophan synthase (indoleglycerol phosphate) (TRPS3), EC 4.2.1.20
   C'-(3-Indolyl)-glycerol 3-phosphate → Glyceraldehyde 3-phosphate + Indole  (cytosol)
   Genes: WP_091502361.1

15. Tryptophan synthase (indole) (TRPS2), EC 4.2.1.20
   Indole + L-Serine → H2O + L-Tryptophan  (cytosol)
   Genes: WP_091502359.1

16. Chorismate mutase (CHORM), EC 5.4.99.5
   Chorismate → Prephenate  (cytosol)

17. Prephenate dehydrogenase (PPND), EC 1.3.1.12
   NAD+ + Prephenate → 3-(4-Hydroxyphenyl)pyruvate + CO2 + NADH  (cytosol)
   Genes: WP_091502339.1 or WP_091502341.1

Genes: WP_091502354.1, WP_091501094.1, WP_091502350.1, WP_091502352.1, WP_091502343.1, WP_091502347.1, WP_091502356.1, WP_091501405.1, WP_091502626.1, WP_091502339.1, WP_091502341.1, WP_091502357.1, WP_091502349.1, WP_091502337.1, WP_091502359.1, WP_091502361.1